Pathway: Base excision repair - Staphylococcus aureus MS4
KEGG pathway sams03410
Organism: Staphylococcus aureus MS4 (Prokaryotes > Bacteria > Bacilli > Staphylococcus)
Derived from the reference map by orthology, which does not show that the pathway is active here.
Class: Genetic Information Processing > Replication and repair

[Genes]
  NI36_07175: endonuclease III [K10773; EC 3.2.2.-, 4.2.99.18]
  NI36_02890: uracil-DNA glycosylase [K03648; EC 3.2.2.27]
  NI36_11575: 3-methyladenine DNA glycosylase [K03652; EC 3.2.2.21]
  NI36_09040: formamidopyrimidine-DNA glycosylase [K10563; EC 3.2.2.23, 4.2.99.18]
  NI36_08905: DNA-3-methyladenine glycosylase [K01246; EC 3.2.2.20]
  NI36_08395: endonuclease IV [K01151; EC 3.1.21.2]
  NI36_09045: DNA polymerase I [K02335; EC 2.7.7.7]
  NI36_08795: single-stranded-DNA exonuclease [K07462; EC 3.1.-.-]
